One subsystem of Bacillus subtilis 168 iYO844; starch-helper test configuration (mifne/co-cultivation-metabolic-atlas), a genome-scale metabolic model of Bacillus subtilis subsp. subtilis str. 168: 12 reactions and 10 genes.
The model file names no subsystems; reactions are grouped by the subsystem or pathway that their identifiers have in BiGG, VMH, KEGG or MetaCyc, so a group may be only a fragment of its pathway.

reaction | equation | compartment | EC | gene rule | PMID
1 2 dihydroxy 3 keto 5 methylthiopentene dioxygenase  2 keto 4 methylthiobutyrate | 1 2 dihydroxy 3 keto 5 methylthiopentene + O2 -> 2-keto-4-methylthiobutyrate + Formate | cytosol | - | mtnD [BSU13620] | -
Homoserine O-succinyltransferase | L-Homoserine + Succinyl-CoA <-> CoA + O-Succinyl-L-homoserine | cytosol | 2.3.1.46 | metAA [BSU21910] | -
O-succinylhomoserine lyase (L-cysteine) | L-Cysteine + O-Succinyl-L-homoserine -> L-Cystathionine + H+ + Succinate | cytosol | 2.5.1.48 | metI [BSU11870] | -
Cystathionine g lyase | L-Cystathionine + H2O -> 2-Oxobutanoate + L-Cysteine + Ammonium | cytosol | 4.4.1.1 | mccB [BSU27250] | -
Cystathionine b-lyase | L-Cystathionine + H2O -> L-Homocysteine + Ammonium + Pyruvate | cytosol | 4.4.1.8 | metC [BSU11880] | -
Cystathionine beta synthase | L-Homocysteine + L-Serine -> L-Cystathionine + H2O | cytosol | 4.2.1.22 | mccA [BSU27260] | -
Methionine synthase | 5-Methyltetrahydrofolate + L-Homocysteine -> H+ + L-Methionine + 5,6,7,8-Tetrahydrofolate | cytosol | 2.1.1.13 | metE [BSU13180] | -
Methionine adenosyltransferase | ATP + H2O + L-Methionine -> S-Adenosyl-L-methionine + Phosphate + Diphosphate | cytosol | 2.5.1.6 | metK [BSU30550] | -
Cytosine 5 methyltransferase | S-Adenosyl-L-methionine + Cytosine <-> 5-Methylcytosine + S-Adenosyl-L-homocysteine + H+ | cytosol | 2.1.1.37 | mtbP [BSU20250] | -
S-adenosylhomocysteine nucleosidase | S-Adenosyl-L-homocysteine + H2O -> Adenine + S-Ribosyl-L-homocysteine | cytosol | 3.2.2.9 | mtnN [BSU27270] | -
O succinylhomoserine lyase  H2S | Hydrogen sulfide + O-Succinyl-L-homoserine -> L-Homocysteine + Succinate | cytosol | 2.5.1.48, 2.5.1.- | metI [BSU11870] | -
O succinylhomoserine lyase  elimination   reversible | H2O + O-Succinyl-L-homoserine -> 2-Oxobutanoate + H+ + Ammonium + Succinate | cytosol | 4.2.99.9, 2.5.1.48 | metI [BSU11870] | -

Genes: mtnN, mccB, metC, mccA, mtbP, mtnD, metAA, metE, metK, metI

Subsystem: Methionine Metabolism